One subsystem of AGORA2 Streptococcus pneumoniae GA40183, a genome-scale metabolic model of Streptococcus pneumoniae GA40183, version 2.01: 18 reactions and 16 genes.

1. 2-dehydro-3-deoxy-D-gluconate-6-phosphate, EC 4.1.2.14
   2-Dehydro-3-deoxy-D-gluconate 6-phosphate ⇌ Glyceraldehyde 3-phosphate + Pyruvate  (cytosol)
   Genes: 760804.3.291_1.peg
   MetaNetX MNXR55318

2. 2-Deoxy-D-ribose-5-phosphate acetaldehyde-lyase, EC 4.1.2.4
   2-deoxy-D-ribose 5-phosphate(2-) ⇌ Acetaldehyde + Glyceraldehyde 3-phosphate  (cytosol)
   Genes: CN55_RS08210
   MetaNetX MNXR50871

3. Transketolase, EC 2.2.1.1
   alpha-D-Ribose 5-phosphate + D-xylulose 5-phosphate(2-) ⇌ Glyceraldehyde 3-phosphate + Sedoheptulose 7-phosphate  (cytosol)
   Genes: 760804.3.1974_42.peg or 760804.3.2077_43.peg or 760804.3.2078_44.peg
   MetaNetX MNXR104868

4. Transketolase, EC 2.2.1.1
   D-Erythrose 4-phosphate + D-xylulose 5-phosphate(2-) ⇌ D-Fructose 6-phosphate + Glyceraldehyde 3-phosphate  (cytosol)
   Genes: 760804.3.1974_42.peg or 760804.3.2077_43.peg or 760804.3.2078_44.peg
   KEGG R01830; MetaNetX MNXR104869

5. ATPSedoheptulose 7-phosphate 1-phosphotransferase, EC 2.7.1.11
   ATP + Sedoheptulose 7-phosphate → ADP + H+ + Sedoheptulose 1,7-bisphosphate  (cytosol)
   Genes: CN55_RS07935
   MetaNetX MNXR4174

6. Sedoheptulose 1,7-bisphosphate D-glyceraldehyde-3-phosphate-lyase, EC 4.1.2.13
   Sedoheptulose 1,7-bisphosphate ⇌ Dihydroxyacetone phosphate + D-Erythrose 4-phosphate  (cytosol)
   Genes: CN55_RS06150
   MetaNetX MNXR2186

7. beta-D-Glucose-6-phosphateNADP+ 1-oxoreductase, EC 1.1.1.49
   beta-D-glucose 6-phosphate + NADP+ ⇌ 6-phospho-D-glucono-1,5-lactone + H+ + NADPH  (cytosol)
   Genes: 760804.3.1667_46.peg
   MetaNetX MNXR2456

8. 6-Phosphogluconolactonase, EC 3.1.1.31
   6-phospho-D-glucono-1,5-lactone + H2O → 6-Phospho-D-gluconate + H+  (cytosol)
   Genes: 760804.3.1066_32.peg
   Rhea 12559; KEGG R02035; MetaNetX MNXR102539

9. Phosphogluconate Dehydrogenase, EC 1.1.1.351, 1.1.1.44
   6-Phospho-D-gluconate + NADP+ → CO2 + NADPH + D-ribulose 5-phosphate(2-)  (cytosol)
   Genes: 760804.3.395_18.peg
   Rhea 10119; KEGG R01528; MetaNetX MNXR100389

10. Ribulose 5-Phosphate 3-Epimerase, EC 5.1.3.1
   D-ribulose 5-phosphate(2-) ⇌ D-xylulose 5-phosphate(2-)  (cytosol)
   Genes: CN55_RS12535
   KEGG R01529; MetaNetX MNXR104083

11. Ribose-5-Phosphate Isomerase, EC 5.3.1.6
   alpha-D-Ribose 5-phosphate ⇌ D-ribulose 5-phosphate(2-)  (cytosol)
   Genes: CN55_RS08280
   MetaNetX MNXR104084

12. glucose 6-phosphate dehydrogenase
   D-Glucose 6-phosphate + NADP+ → 6-phospho-D-glucono-1,5-lactone + H+ + NADPH  (cytosol)
   Genes: 760804.3.1667_46.peg

13. Phosphopentomutase, EC 5.4.2.-, 5.4.2.2, 5.4.2.7
   alpha-D-Ribose 1-phosphate ⇌ alpha-D-Ribose 5-phosphate  (cytosol)
   Genes: CN55_RS08275
   MetaNetX MNXR103115

14. Phosphoribosylpyrophosphate Synthetase, EC 2.7.6.1
   ATP + alpha-D-Ribose 5-phosphate ⇌ AMP + H+ + 5-Phospho-alpha-D-ribose 1-diphosphate  (cytosol)
   Genes: CN55_RS03280 or CN55_RS10695
   MetaNetX MNXR103215

15. L-ribulokinase (L-ribulose), EC 2.7.1.16
   ATP + L-Ribulose → ADP + H+ + L-Ribulose 5-phosphate  (cytosol)
   MetaNetX MNXR5448

16. Xylitol Dehydrogenase (D-Xyulose-Forming), EC 1.1.1.9
   NAD+ + xylitol ⇌ H+ + NADH + D-xylulose  (cytosol)
   Genes: CN55_RS11405
   MetaNetX MNXR84426

17. Xylulokinase, EC 2.7.1.17
   ATP + D-xylulose → ADP + H+ + D-xylulose 5-phosphate(2-)  (cytosol)
   KEGG R01639; MetaNetX MNXR105255

18. 2-Deoxy-D-Ribose 1-Phosphate 1, 5-Phosphomutase Ec:5.4.2.7
   2-Deoxy-D-ribose 1-phosphate ⇌ 2-deoxy-D-ribose 5-phosphate(2-)  (cytosol)
   Genes: CN55_RS08275
   MetaNetX MNXR4396

Genes: CN55_RS08210, 760804.3.291_1.peg, CN55_RS06150, 760804.3.1667_46.peg, 760804.3.395_18.peg, CN55_RS07935, 760804.3.1066_32.peg, CN55_RS08275, CN55_RS03280, CN55_RS10695, CN55_RS12535, CN55_RS08280, 760804.3.1974_42.peg, 760804.3.2077_43.peg, 760804.3.2078_44.peg, CN55_RS11405

Subsystem: Pentose phosphate pathway